One subsystem of AGORA2 Staphylococcus aureus M1451, a genome-scale metabolic model of Staphylococcus aureus M1451, version 2.01: 190 reactions and 147 genes (part 1 of 2).

- 2-Oxobutanoate [extracellular space] + H+ [extracellular space] ⇌ 2-Oxobutanoate [cytosol] + H+ [cytosol]. 2-Oxobutanoate transport via proton symport, reversible, no gene assigned.
- Acetaldehyde [extracellular space] ⇌ Acetaldehyde [cytosol]. Acetaldehyde Reversible Transport, no gene assigned.
- N-acetyl-D-glucosamine [extracellular space] + Phosphoenolpyruvate [cytosol] → N-acetyl-D-glucosamine 6-phosphate(2-) [cytosol] + Pyruvate [cytosol]. N-Acetyl-D-glucosamine transport via PEP:Pyr PTS (EC 2.7.1.69), encoded by unknown gene and (U97_RS05200 or U97_RS12250) and (U97_RS12250 or U97_RS05200) and U97_RS09110.
- N-acetylneuraminate [extracellular space] + ATP [cytosol] + H2O [cytosol] → N-acetylneuraminate [cytosol] + ADP [cytosol] + H+ [cytosol] + phosphate [cytosol]. N-acetylneuraminic acid uptake via ABC transporter, no gene assigned.
- (R)-Acetoin [extracellular space] ⇌ (R)-Acetoin [cytosol]. R acetoin diffusion, no gene assigned.
- Acetate [extracellular space] ⇌ Acetate [cytosol]. acetate transporter, no gene assigned.
- Adenosine [extracellular space] + H+ [extracellular space] ⇌ Adenosine [cytosol] + H+ [cytosol]. Adenosine Transport Cnt3, encoded by U97_RS06405.
- 2-Oxoglutarate [extracellular space] + H+ [extracellular space] ⇌ 2-Oxoglutarate [cytosol] + H+ [cytosol]. 2-oxoglutarate reversible transport via symport, encoded by U97_RS17285.
- L-alanyl-L-aspartate [extracellular space] + ATP [cytosol] + H2O [cytosol] → ADP [cytosol] + L-alanyl-L-aspartate [cytosol] + H+ [cytosol] + phosphate [cytosol]. L-alanyl-L-aspartate transport via ABC system, encoded by (U97_RS08670 or U97_RS08650) or (U97_RS08640 or U97_RS08680) or (U97_RS08665 or U97_RS08645) or U97_RS16165 or (U97_RS08660 or U97_RS05065 or U97_RS08655).
- L-alanyl-L-glutamine [extracellular space] + ATP [cytosol] + H2O [cytosol] → ADP [cytosol] + L-alanyl-L-glutamine [cytosol] + H+ [cytosol] + phosphate [cytosol]. L-alanyl-L-glutamine transport via ABC system, encoded by (U97_RS08670 or U97_RS08650) or (U97_RS08680 or U97_RS08640) or (U97_RS08665 or U97_RS08645) or U97_RS16165 or (U97_RS05065 or U97_RS08660 or U97_RS08655).
- L-alanyl-L-glutamate [extracellular space] + ATP [cytosol] + H2O [cytosol] → ADP [cytosol] + L-alanyl-L-glutamate [cytosol] + H+ [cytosol] + phosphate [cytosol]. L-alanyl-L-glutamate transport via ABC system, encoded by (U97_RS08670 or U97_RS08650) or (U97_RS08680 or U97_RS08640) or (U97_RS08645 or U97_RS08665) or U97_RS16165 or (U97_RS08660 or U97_RS05065 or U97_RS08655).
- L-alanylglycine [extracellular space] + ATP [cytosol] + H2O [cytosol] → ADP [cytosol] + L-alanylglycine [cytosol] + H+ [cytosol] + phosphate [cytosol]. L-alanylglycine transport via ABC system, encoded by (U97_RS08650 or U97_RS08670) or (U97_RS08680 or U97_RS08640) or (U97_RS08645 or U97_RS08665) or U97_RS16165 or (U97_RS05065 or U97_RS08660 or U97_RS08655).
- L-alanyl-L-histidine [extracellular space] + ATP [cytosol] + H2O [cytosol] → ADP [cytosol] + L-alanyl-L-histidine [cytosol] + H+ [cytosol] + phosphate [cytosol]. L-alanyl-L-histidine transport via ABC system, encoded by (U97_RS08650 or U97_RS08670) or (U97_RS08640 or U97_RS08680) or (U97_RS08665 or U97_RS08645) or U97_RS16165 or (U97_RS05065 or U97_RS08660 or U97_RS08655).
- L-alanyl-L-leucine [extracellular space] + ATP [cytosol] + H2O [cytosol] → ADP [cytosol] + L-alanyl-L-leucine [cytosol] + H+ [cytosol] + phosphate [cytosol]. L-alanyl-L-leucine transport via ABC system, encoded by (U97_RS08670 or U97_RS08650) or (U97_RS08680 or U97_RS08640) or (U97_RS08665 or U97_RS08645) or U97_RS16165 or (U97_RS08655 or U97_RS08660 or U97_RS05065).
- L-alanine [extracellular space] ⇌ L-alanine [cytosol]. Transport of Alanine via Pat4, encoded by 1158494.3.1617.peg or 1158494.3.2373.peg.
- L-alanyl-L-threonine [extracellular space] + ATP [cytosol] + H2O [cytosol] → ADP [cytosol] + L-alanyl-L-threonine [cytosol] + H+ [cytosol] + phosphate [cytosol]. L-alanyl-L-threonine transport via ABC system, encoded by (U97_RS08670 or U97_RS08650) or (U97_RS08640 or U97_RS08680) or (U97_RS08665 or U97_RS08645) or U97_RS16165 or (U97_RS08655 or U97_RS05065 or U97_RS08660).
- L-alanine [extracellular space] + H+ [extracellular space] → L-alanine [cytosol] + H+ [cytosol]. L-alanine transport in via proton symport, encoded by U97_RS10465.
- L-alanine [extracellular space] + Sodium [extracellular space] → L-alanine [cytosol] + Sodium [cytosol]. Alanine-Sodium Symporter, encoded by U97_RS08765.
- Arbutin [extracellular space] + Phosphoenolpyruvate [cytosol] → Arbutin 6-phosphate [cytosol] + Pyruvate [cytosol]. arbutin transport via PEP:Pyr PTS, encoded by U97_RS09110 and unknown genes.
- L-arabinose [extracellular space] + ATP [cytosol] + H2O [cytosol] → ADP [cytosol] + L-arabinose [cytosol] + H+ [cytosol] + phosphate [cytosol]. L-arabinose transport via ABC system (EC 3.6.3.17), encoded by U97_RS04950.
- L-arginine [extracellular space] + ATP [cytosol] + H2O [cytosol] → ADP [cytosol] + L-arginine [cytosol] + H+ [cytosol] + phosphate [cytosol]. L-arginine transport via ABC system (EC 3.6.3.21), encoded by 1158494.3.1775_30.peg.
- L-arginine [extracellular space] + Ornithine [cytosol] ⇌ L-arginine [cytosol] + Ornithine [extracellular space]. Y+Lat2 Utilized Transport, encoded by 1158494.3.1090.peg or 1158494.3.2565.peg or 1158494.3.33.peg.
- Arsenobetaine [extracellular space] + ATP [cytosol] + H2O [cytosol] → ADP [cytosol] + Arsenobetaine [cytosol] + H+ [cytosol] + phosphate [cytosol]. arsenobetaine transport in via ABC system, encoded by unknown gene and U97_RS07395 and unknown gene.
- Arsenobetaine [extracellular space] + H+ [extracellular space] ⇌ Arsenobetaine [cytosol] + H+ [cytosol]. arsenobetaine transport in via proton symport, encoded by U97_RS10430 or U97_RS14805.
- arsenite [extracellular space] ⇌ arsenite [cytosol]. arsenite transport via diffusion, encoded by U97_RS12475.
- arsenate [extracellular space] ⇌ arsenate [cytosol]. Arsenate transport via permease, encoded by U97_RS12475.
- L-aspartate [extracellular space] + H+ [extracellular space] ⇌ L-aspartate [cytosol] + H+ [cytosol]. L-aspartate reversible transport via proton symport, encoded by U97_RS15755.
- ATP [cytosol] + Biotin [extracellular space] + H2O [cytosol] → ADP [cytosol] + Biotin [cytosol] + H+ [cytosol] + phosphate [cytosol]. Biotin transport via ABC system, no gene assigned.
- Benzamide [extracellular space] + H+ [extracellular space] ⇌ Benzamide [cytosol] + H+ [cytosol]. Benzamide transport via proton symport, no gene assigned.
- benzoate [cytosol] → benzoate [extracellular space]. beta-glucuronidase reaction product export Benzoate, no gene assigned.
- calcium(2+) [extracellular space] + H+ [cytosol] → calcium(2+) [cytosol] + H+ [extracellular space]. Calcium transport via proton antiport, irreversible, no gene assigned.
- ATP [cytosol] + Cadmium [cytosol] + H2O [cytosol] → ADP [cytosol] + Cadmium [extracellular space] + H+ [cytosol] + phosphate [cytosol]. cadmium transport out via ABC system (EC 3.6.3.3, 3.6.3.46), encoded by U97_RS16605.
- ATP [cytosol] + L-cysteinylglycine [extracellular space] + H2O [cytosol] → ADP [cytosol] + L-cysteinylglycine [cytosol] + H+ [cytosol] + phosphate [cytosol]. L-cysteinylglycine transport via ABC system, encoded by (U97_RS08670 or U97_RS08650) or (U97_RS08680 or U97_RS08640) or (U97_RS08665 or U97_RS08645) or U97_RS16165 or (U97_RS08655 or U97_RS08660 or U97_RS05065).
- ATP [cytosol] + Choline [extracellular space] + H2O [cytosol] → ADP [cytosol] + Choline [cytosol] + H+ [cytosol] + phosphate [cytosol]. choline transport via ABC system, encoded by (U97_RS16070 and U97_RS16065 and U97_RS16060 and U97_RS16075) or U97_RS07400.
- Choline [extracellular space] + H+ [extracellular space] ⇌ Choline [cytosol] + H+ [cytosol]. choline transport via proton symport, reversible, encoded by U97_RS16890.
- ATP [cytosol] + Choline sulfate [extracellular space] + H2O [cytosol] → ADP [cytosol] + Choline sulfate [cytosol] + H+ [cytosol] + phosphate [cytosol]. Choline ABC transport, encoded by U97_RS16070 and U97_RS16065 and U97_RS16075 and U97_RS16060.
- CO2 [extracellular space] ⇌ CO2 [cytosol]. CO2 Transporter via Diffusion, no gene assigned.
- Co2+ [cytosol] ⇌ Co2+ [extracellular space]. cobalt transport in/out via permease (no H+), encoded by U97_RS15725 or U97_RS15575.
- ATP [cytosol] + L-Carnitine [extracellular space] + H2O [cytosol] → ADP [cytosol] + L-Carnitine [cytosol] + H+ [cytosol] + phosphate [cytosol]. L-carnitine transport via ABC system, encoded by U97_RS16075 and U97_RS16060 and U97_RS16070 and U97_RS16065.
- ATP [cytosol] + crotonobetaine [extracellular space] + H2O [cytosol] → ADP [cytosol] + crotonobetaine [cytosol] + H+ [cytosol] + phosphate [cytosol]. Crotono-betaine ABC transport, encoded by unknown gene and U97_RS07395 and unknown gene.
- ATP [cytosol] + L-cysteine [extracellular space] + H2O [cytosol] → ADP [cytosol] + L-cysteine [cytosol] + H+ [cytosol] + phosphate [cytosol]. L-cysteine transport via ABC system (EC 3.6.3.21), encoded by U97_RS15905.
- Cytidine [extracellular space] + H+ [extracellular space] → Cytidine [cytosol] + H+ [cytosol]. cytidine transport in via proton symport, encoded by U97_RS06405.
- Cytidine [extracellular space] + Sodium [extracellular space] → Cytidine [cytosol] + Sodium [cytosol]. Cytidine Transport in via Sodium Symport, encoded by U97_RS05435.
- Diacetyl [cytosol] + H+ [extracellular space] → Diacetyl [extracellular space] + H+ [cytosol]. diacetyl transport out via proton antiport, no gene assigned.
- 2-deoxyadenosine [extracellular space] + H+ [extracellular space] ⇌ 2-deoxyadenosine [cytosol] + H+ [cytosol]. deoxyadenosine transport in via proton symport reversible, encoded by U97_RS06405 and unknown gene.
- D-alanine [extracellular space] + H+ [extracellular space] ⇌ D-alanine [cytosol] + H+ [cytosol]. D-Alanine Transport via Proton Symport, encoded by (U97_RS16025 or U97_RS12105) or U97_RS10465 or (unknown gene and (U97_RS12105 or U97_RS16025)).
- Deoxycytidine [extracellular space] + H+ [extracellular space] ⇌ Deoxycytidine [cytosol] + H+ [cytosol]. deoxycytidine transport in via proton symport reversible, encoded by U97_RS06405.
- ATP [cytosol] + Gemcitabine [extracellular space] + H2O [cytosol] → ADP [cytosol] + Gemcitabine [cytosol] + H+ [cytosol] + phosphate [cytosol]. Gemcitabine (2,2-difluorodeoxycytidine) Purine nucleoside ABC transporter, no gene assigned.
- 2,2-Difluorodeoxyuridine [cytosol] → 2,2-Difluorodeoxyuridine [extracellular space]. 2,2-Difluorodeoxyuridine export, no gene assigned.
- Deoxyguanosine [extracellular space] + H+ [extracellular space] → Deoxyguanosine [cytosol] + H+ [cytosol]. deoxyguanosine transport in via proton symport, encoded by U97_RS06405.
- Deoxyinosine [extracellular space] + H+ [extracellular space] → Deoxyinosine [cytosol] + H+ [cytosol]. deoxyinosine transport in via proton symport, encoded by U97_RS06405.
- ATP [cytosol] + 2-deoxy-D-ribose [extracellular space] + H2O [cytosol] → ADP [cytosol] + 2-deoxy-D-ribose [cytosol] + H+ [cytosol] + phosphate [cytosol]. Deoxyribose transport via ABC system, encoded by unknown genes and U97_RS05220.
- H+ [extracellular space] + D-serine [extracellular space] ⇌ H+ [cytosol] + D-serine [cytosol]. d_Serine transport via proton symport, encoded by U97_RS12105 or U97_RS16025.
- Deoxyuridine [extracellular space] + H+ [extracellular space] → Deoxyuridine [cytosol] + H+ [cytosol]. deoxyuridine transport in via proton symport, encoded by U97_RS06405.
- H+ [extracellular space] + D-lactate [extracellular space] ⇌ H+ [cytosol] + D-lactate [cytosol]. D-Lactate Transport via Proton Symport, no gene assigned.
- Ethanol [extracellular space] + H+ [extracellular space] ⇌ Ethanol [cytosol] + H+ [cytosol]. ethanol reversible transport via proton symport, no gene assigned.
- L-Fucose 1-phosphate [extracellular space] + 2 phosphate [cytosol] ⇌ L-Fucose 1-phosphate [cytosol] + 2 phosphate [extracellular space]. Fucose 1-phosphate transport via phosphate antiport, encoded by U97_RS04990.
- ATP [cytosol] + Fe2+ [extracellular space] + H2O [cytosol] → ADP [cytosol] + Fe2+ [cytosol] + H+ [cytosol] + phosphate [cytosol]. iron (II) transport via ABC system, encoded by U97_RS16735 or U97_RS16570.
- ATP [cytosol] + Fe3+ [extracellular space] + H2O [cytosol] → ADP [cytosol] + Fe3+ [cytosol] + H+ [cytosol] + phosphate [cytosol]. iron (III) transport via ABC system (EC 3.6.3.30), no gene assigned.
- Fe3+ [extracellular space] → Fe3+ [cytosol]. iron III transport, encoded by U97_RS05580 and U97_RS05585.
- ATP [cytosol] + Ferrichrome [extracellular space] + H2O [cytosol] → ADP [cytosol] + Ferrichrome [cytosol] + H+ [cytosol] + phosphate [cytosol]. Ferrichrome transport via ABC module, encoded by (U97_RS07465 and (U97_RS07455 or U97_RS07450) and U97_RS07460) or unknown genes and U97_RS07030 and unknown gene) or (U97_RS14760 and U97_RS14755) or (U97_RS08885 or U97_RS14765 or U97_RS04470).
- ATP [cytosol] + 2 Citrate [extracellular space] + Fe3+ [extracellular space] + H2O [cytosol] → ADP [cytosol] + 2 Citrate [cytosol] + Fe3+ [cytosol] + H+ [cytosol] + phosphate [cytosol]. iron (III) dicitrate transport via ABC system, encoded by U97_RS06845.
- ATP [cytosol] + Folate [cytosol] + H2O [cytosol] → ADP [cytosol] + Folate [extracellular space] + H+ [cytosol] + phosphate [cytosol]. Folate Transport by ABCa11, encoded by 1158494.3.2158_27.peg.
- Formate [extracellular space] + H+ [extracellular space] ⇌ Formate [cytosol] + H+ [cytosol]. formate transport in via proton symport, encoded by U97_RS05395 or U97_RS15850.
- D-Fructose [extracellular space] + Phosphoenolpyruvate [cytosol] → D-Fructose 1-phosphate [cytosol] + Pyruvate [cytosol]. D-fructose transport via PEP:Pyr PTS, encoded by unknown gene and U97_RS07290 and U97_RS09110 and U97_RS07290 and U97_RS07290.
- D-Glucose 6-phosphate [extracellular space] + 2 phosphate [cytosol] → D-Glucose 6-phosphate [cytosol] + 2 phosphate [extracellular space]. Glucose-6-phosphate transport via phosphate antiport, encoded by U97_RS04990.
- galactitol [extracellular space] + Phosphoenolpyruvate [cytosol] → Galactitol 1-phosphate [cytosol] + Pyruvate [cytosol]. Galactitol transport via PEP:Pyr PTS, encoded by unknown gene and U97_RS05105 and U97_RS05110 and unknown gene and U97_RS09110.
- ATP [cytosol] + D-Galactose [extracellular space] + H2O [cytosol] → ADP [cytosol] + D-Galactose [cytosol] + H+ [cytosol] + phosphate [cytosol]. D-galactose transport via ABC system (EC 3.6.3.17), no gene assigned.
- D-Glucosamine [extracellular space] + Phosphoenolpyruvate [cytosol] → D-Glucosamine 6-phosphate [cytosol] + Pyruvate [cytosol]. D-glucosamine transport via PEP:Pyr PTS, encoded by unknown gene and U97_RS09110.
- ATP [cytosol] + gamma-butyrobetaine [extracellular space] + H2O [cytosol] → ADP [cytosol] + gamma-butyrobetaine [cytosol] + H+ [cytosol] + phosphate [cytosol]. gbbtn[c] ABC transport, encoded by unknown gene and U97_RS07395 and unknown gene.
- D-gluconate [extracellular space] + H+ [extracellular space] ⇌ D-gluconate [cytosol] + H+ [cytosol]. D-gluconate transport via proton symport, reversible, encoded by U97_RS16340.
- ATP [cytosol] + D-glucose [extracellular space] + H2O [cytosol] → ADP [cytosol] + D-glucose [cytosol] + H+ [cytosol] + phosphate [cytosol]. D-glucose transport via ABC system (EC 3.6.3.17), encoded by U97_RS04950.
- D-glucose [extracellular space] + Phosphoenolpyruvate [cytosol] → D-Glucose 6-phosphate [cytosol] + Pyruvate [cytosol]. D-glucose transport via PEP:Pyr PTS, encoded by ((U97_RS16510 or U97_RS04835 or U97_RS10785) and (U97_RS04835 or U97_RS16510) and (U97_RS04835 or U97_RS16510)) or ((U97_RS16510 or U97_RS04835 or U97_RS10785) and U97_RS09110 and (U97_RS16510 or U97_RS04835) and unknown gene and (U97_RS04835 or U97_RS16510)) or (U97_RS05090 and U97_RS05090).
- ATP [cytosol] + L-glutamine [extracellular space] + H2O [cytosol] → ADP [cytosol] + L-glutamine [cytosol] + H+ [cytosol] + phosphate [cytosol]. L-glutamine transport via ABC system (EC 3.6.3.21), encoded by 1158494.3.1774_24.peg.
- ATP [cytosol] + L-glutamate [extracellular space] + H2O [cytosol] → ADP [cytosol] + L-glutamate [cytosol] + H+ [cytosol] + phosphate [cytosol]. L-glutamate transport via ABC system (EC 3.6.3.21), encoded by U97_RS12925.
- L-glutamate [extracellular space] + H+ [extracellular space] ⇌ L-glutamate [cytosol] + H+ [cytosol]. L-glutamate transport via proton symport, reversible, encoded by U97_RS15755.
- ATP [cytosol] + Glycyl-L-asparagine [extracellular space] + H2O [cytosol] → ADP [cytosol] + Glycyl-L-asparagine [cytosol] + H+ [cytosol] + phosphate [cytosol]. Glycyl-L-asparagine transport via ABC system, encoded by (U97_RS08670 or U97_RS08650) or (U97_RS08640 or U97_RS08680) or (U97_RS08645 or U97_RS08665) or U97_RS16165 or (U97_RS08655 or U97_RS08660 or U97_RS05065).
- ATP [cytosol] + Glycyl-L-aspartate [extracellular space] + H2O [cytosol] → ADP [cytosol] + Glycyl-L-aspartate [cytosol] + H+ [cytosol] + phosphate [cytosol]. Glycyl-L-aspartate transport via ABC system, encoded by (U97_RS08650 or U97_RS08670) or (U97_RS08640 or U97_RS08680) or (U97_RS08665 or U97_RS08645) or U97_RS16165 or (U97_RS08655 or U97_RS05065 or U97_RS08660).
- ATP [cytosol] + glycine betaine [extracellular space] + H2O [cytosol] → ADP [cytosol] + glycine betaine [cytosol] + H+ [cytosol] + phosphate [cytosol]. Glycine betaine transport via ABC system, encoded by (U97_RS07395 and unknown genes or U97_RS07395.
- glycine betaine [extracellular space] + H+ [extracellular space] ⇌ glycine betaine [cytosol] + H+ [cytosol]. Glycine betaine transport via proton symport, reversible, encoded by U97_RS14805 or U97_RS10430.
- Glycerol 3-phosphate [extracellular space] + H+ [extracellular space] → Glycerol 3-phosphate [cytosol] + H+ [cytosol]. glycerol-3-phosphate transport in via proton symport irreversible, encoded by U97_RS05550.
- ATP [cytosol] + Gly-Cys [extracellular space] + H2O [cytosol] → ADP [cytosol] + Gly-Cys [cytosol] + H+ [cytosol] + phosphate [cytosol]. Gly-Cys ABC transporter, encoded by (U97_RS08670 or U97_RS08650) or (U97_RS08680 or U97_RS08640) or (U97_RS08645 or U97_RS08665) or U97_RS16165 or (U97_RS08655 or U97_RS05065 or U97_RS08660).
- Glycerol [cytosol] ⇌ Glycerol [extracellular space]. Glycerol Transport via Channel, encoded by U97_RS10175.
- ATP [cytosol] + Glycyl-L-glutamine [extracellular space] + H2O [cytosol] → ADP [cytosol] + Glycyl-L-glutamine [cytosol] + H+ [cytosol] + phosphate [cytosol]. Glycyl-L-glutamine transport via ABC system, encoded by (U97_RS08650 or U97_RS08670) or (U97_RS08680 or U97_RS08640) or (U97_RS08645 or U97_RS08665) or U97_RS16165 or (U97_RS05065 or U97_RS08660 or U97_RS08655).
- ATP [cytosol] + Glycyl-L-glutamate [extracellular space] + H2O [cytosol] → ADP [cytosol] + Glycyl-L-glutamate [cytosol] + H+ [cytosol] + phosphate [cytosol]. Glycyl-L-glutamate transport via ABC system, encoded by (U97_RS08670 or U97_RS08650) or (U97_RS08680 or U97_RS08640) or (U97_RS08665 or U97_RS08645) or U97_RS16165 or (U97_RS05065 or U97_RS08660 or U97_RS08655).
- Glycylleucine [extracellular space] + H+ [extracellular space] → Glycylleucine [cytosol] + H+ [cytosol]. Transport of Glycylleucine by the Apical Pept1 Amino Acid Transporters, encoded by (U97_RS08670 or U97_RS08650) or (U97_RS08640 or U97_RS08680) or (U97_RS08645 or U97_RS08665) or U97_RS16165 or (U97_RS05065 or U97_RS08660 or U97_RS08655).
- ATP [cytosol] + Glycyl-L-methionine [extracellular space] + H2O [cytosol] → ADP [cytosol] + Glycyl-L-methionine [cytosol] + H+ [cytosol] + phosphate [cytosol]. Glycyl-L-methionine transport via ABC system, encoded by (U97_RS08670 or U97_RS08650) or (U97_RS08640 or U97_RS08680) or (U97_RS08645 or U97_RS08665) or U97_RS16165 or (U97_RS08660 or U97_RS05065 or U97_RS08655).
- ATP [cytosol] + Glycylphenylalanine [extracellular space] + H2O [cytosol] → ADP [cytosol] + Glycylphenylalanine [cytosol] + H+ [cytosol] + phosphate [cytosol]. Glycyl-L-phenylalanine transport via ABC system, encoded by (U97_RS08670 or U97_RS08650) or (U97_RS08680 or U97_RS08640) or (U97_RS08645 or U97_RS08665) or U97_RS16165 or (U97_RS05065 or U97_RS08660 or U97_RS08655).

Subsystem: Transport, extracellular